One subsystem of 1262824.0 (lanl/friendlyNets), a genome-scale metabolic model of Clostridium sp. CAG:58: 3 reactions and 4 genes.
The model file names no subsystems; reactions are grouped by the subsystem or pathway that their identifiers have in BiGG, VMH, KEGG or MetaCyc, so a group may be only a fragment of its pathway.

reaction | equation | compartment | EC | gene rule | PMID
alanine racemase | L-Alanine <=> D-Alanine | cytosol | 5.1.1.1 | CDC49675.1 or CDC49492.1 | -
D-Alanine:2-oxoglutarate aminotransferase | D-Alanine + 2-Oxoglutarate <=> D-Glutamate + Pyruvate | cytosol | 2.6.1.21 | CDC47536.1 | -
D-AlanineD-Alanine ligase (ADP-forming) | ATP + 2 D-Alanine => ADP + Phosphate + H+ + Ala-Ala | cytosol | 6.3.2.4 | CDC49953.1 | -

Genes: CDC47536.1, CDC49675.1, CDC49492.1, CDC49953.1

Subsystem: D-Alanine metabolism